378_genome (pavan-kumar-s/community_modelling): glycerol-3-phosphate to fumarate electron transfer
Organism: an organism or community that the file does not name
12 reactions and 3 genes.

1. glycerol-3-phosphate dehydrogenase (menaquinone 7) (rxn05739_c0), EC 1.1.5.3
   Glycerol-3-phosphate + Menaquinone 7 -> Glycerone-phosphate + mql7  (cytosol)

2. sn-glycerol 3-phosphate:ubiquinone-8 oxidoreductase (rxn08556_c0), EC 1.1.5.3
   Glycerol-3-phosphate + Ubiquinone-8 -> Glycerone-phosphate + Ubiquinol-8  (cytosol)

3. fumarate reductase (rxn10619_c0), EC 1.3.5.4
   Fumarate + Menaquinol6 -> Succinate + Menaquinone6  (cytosol)
   Genes: NODE_2_764199_762655

4. succinate dehydrogenase (menaquinol 7:0 proton) (rxn13706_c0), EC 1.3.5.1
   Fumarate [cytosol] + mql7 [extracellular space] <-> Succinate [cytosol] + Menaquinone 7 [extracellular space]
   Genes: NODE_2_764211_762655 or NODE_3_928107_929939

5. succinate dehydrogenase (methylmenaquinol 7: 0proton) (rxn13707_c0), EC 1.3.5.1
   Fumarate [cytosol] + methymenaquinol 7 [extracellular space] -> Succinate [cytosol] + methylmenaquinone 7 [extracellular space]
   Genes: NODE_2_764211_762655 or NODE_3_928107_929939

6. glycerol-3-phosphate dehydrogenase (methylmenaquinone 7) (rxn13709_c0), EC 1.1.5.3
   Glycerol-3-phosphate + methylmenaquinone 7 -> Glycerone-phosphate + methymenaquinol 7  (cytosol)

7. sn-glycerol 3-phosphate:ubiquinone oxidoreductase (rxn14017_c0), EC 1.1.5.3
   Glycerol-3-phosphate + Q -> Glycerone-phosphate + QH2  (cytosol)

8. sn-glycerol 3-phosphate:quinone oxidoreductase (rxn14229_c0), EC 1.1.5.3
   Glycerol-3-phosphate + Chinone -> Glycerone-phosphate + Quinol  (cytosol)

9. fumarate reductase (rxn08527_c0), EC 1.3.5.1
   Fumarate + Menaquinol 8 -> Succinate + Menaquinone 8  (cytosol)
   Genes: NODE_2_764211_762655 or NODE_3_928107_929939

10. glycerol-3-phosphate dehydrogenase (menaquinone-8) (rxn08557_c0), EC 1.1.5.3
   Glycerol-3-phosphate + Menaquinone 8 -> Glycerone-phosphate + Menaquinol 8  (cytosol)

11. fumarate reductase (rxn08528_c0), EC 1.3.5.1
   Fumarate + 2-Demethylmenaquinol 8 -> Succinate + 2-Demethylmenaquinone 8  (cytosol)
   Genes: NODE_2_764211_762655 or NODE_3_928107_929939

12. anaerobic glycerol-3-phosphate dehydrogenase (rxn08558_c0), EC 1.1.5.3
   Glycerol-3-phosphate + 2-Demethylmenaquinone 8 -> Glycerone-phosphate + 2-Demethylmenaquinol 8  (cytosol)

Genes: NODE_2_764211_762655, NODE_3_928107_929939, NODE_2_764199_762655